Membrane Metabolism in an organism or community that the file does not name
Subsystem of B_thetaiotaomicron (behzadk/ParaGEM), a genome-scale metabolic model of an organism or community that the file does not name. It holds 9 reactions.
The model file names no subsystems; reactions are grouped by the subsystem or pathway that their identifiers have in BiGG, VMH, KEGG or MetaCyc, so a group may be only a fragment of its pathway.

1. FASm220
   3 H+ + (S)-Methylmalonyl-CoA + 2 NADPH + Arachidic acid → CO2 + CoA + H2O + 2 NADP+ + Methyl behenic acid  (cytosol)

2. FASm240
   3 H+ + (S)-Methylmalonyl-CoA + 2 NADPH + Methyl behenic acid → CO2 + CoA + H2O + 2 NADP+ + Dimethyl lignoceric acid  (cytosol)

3. FASm260
   3 H+ + (S)-Methylmalonyl-CoA + 2 NADPH + Dimethyl lignoceric acid → CO2 + CoA + H2O + 2 NADP+ + Tri-methyl hexacosanoate  (cytosol)

4. FASm280
   3 H+ + (S)-Methylmalonyl-CoA + 2 NADPH + Tri-methyl hexacosanoate → CO2 + CoA + H2O + 2 NADP+ + Tetra-methyl octacosanoate  (cytosol)

5. PDIMAS
   2 H+ + 2 Tetra-methyl octacosanoate + Phthiocerol A → 2 H2O + Phthiocerol dimycocerosate A (Mtb)  (cytosol)

6. PREPTHS
   14 H+ + 2 Malonyl-CoA + 2 (S)-Methylmalonyl-CoA + 10 NADPH + Eicosanoyl-ACP (n-C20:0) → 2 CO2 + 4 CoA + 5 H2O + 10 NADP+ + Phthiocerol precursor bound ACP  (cytosol)

7. PREPHACPH
   H2O + Phthiocerol precursor bound ACP → Acyl carrier protein + H+ + Phthiocerol precursor  (cytosol)

8. PHTHDLS
   H+ + Phthiocerol precursor → CO2 + Phthiodolone  (cytosol)

9. PHTHS
   S-Adenosyl-L-methionine + NADPH + Phthiodolone → S-Adenosyl-L-homocysteine + NADP+ + Phthiocerol A  (cytosol)